A KEGG organism pathway
Organism: Serratia sp. SCBI (Prokaryotes > Bacteria > Enterobacteria > Serratia)
The steps and any description are KEGG's general ones. This genome's genes are matched to them by orthology.
Only part of this genome's gene assignments is listed here.

## Genes
* SERRSCBI_14325: flagellar basal body P-ring biosynthesis protein FlgA [K02386]
* flgB (SERRSCBI_14320): flagellar basal body rod protein FlgB [K02387]
* flgC (SERRSCBI_14315): flagellar basal body rod protein FlgC [K02388]
* flgD (SERRSCBI_14310): flagellar basal body rod modification protein [K02389]
* flgE (SERRSCBI_14305): flagellar hook protein FlgE [K02390]
* SERRSCBI_14300: flagellar basal body rod protein FlgF [K02391]
* flgG (SERRSCBI_14295): flagellar basal body rod protein FlgG [K02392]
* flgH (SERRSCBI_14290): flagellar basal body L-ring protein [K02393]
* flgI (SERRSCBI_14285): flagellar basal body P-ring protein [K02394]
* flgJ (SERRSCBI_14280): flagellar rod assembly protein/muramidase FlgJ [K02395]
* flgK (SERRSCBI_14275): flagellar hook-associated protein FlgK [K02396]
* SERRSCBI_14270: flagellar hook-associated protein 3 [K02397]
* SERRSCBI_14330: anti-sigma28 factor FlgM [K02398]
* SERRSCBI_14335: FlgN family protein [K02399]
* flhA (SERRSCBI_14355): flagellar biosynthesis protein FlhA [K02400]
* flhB (SERRSCBI_14360): flagellar biosynthesis protein FlhB [K02401]
* SERRSCBI_14415: transcriptional activator FlhC [K02402]
* SERRSCBI_14420: transcriptional activator FlhD [K02403]
* fliA (SERRSCBI_13845): flagellar biosynthesis sigma factor [K02405]
* SERRSCBI_13850: flagellin [K02406]
* SERRSCBI_13855: flagellar hook-associated 2 domain-containing protein [K02407]
* SERRSCBI_14180: flagellar hook-basal body complex subunit FliE [K02408]
* fliF (SERRSCBI_14185): flagellar MS-ring protein [K02409]
* fliG (SERRSCBI_14190): flagellar motor switch protein G [K02410]
* fliH (SERRSCBI_14195): flagellar assembly protein H [K02411]
* fliI (SERRSCBI_14200): flagellum-specific ATP synthase [K02412; EC 7.4.2.8]
* fliJ (SERRSCBI_14205): flagellar biosynthesis chaperone [K02413]
* fliL (SERRSCBI_14220): flagellar basal body-associated protein FliL [K02415]
* fliM (SERRSCBI_14225): flagellar motor switch protein FliM [K02416]
* fliN (SERRSCBI_14230): flagellar motor switch protein FliN [K02417]
* SERRSCBI_14235: flagellar biosynthetic protein FliO [K02418]
* fliP (SERRSCBI_14240): flagellar biosynthesis protein FliP [K02419]
* SERRSCBI_14245: flagellar biosynthesis protein FliQ [K02420]
* fliR (SERRSCBI_14250): flagellar biosynthesis protein FliR [K02421]
* fliS (SERRSCBI_13860): flagellar protein FliS [K02422]
* SERRSCBI_13865: flagellar biosynthesis protein FliT [K02423]
* SERRSCBI_13830: cystine transporter subunit [K02424]
* SERRSCBI_13840: flagella biosynthesis protein FliZ [K02425]
* SERRSCBI_14410: flagellar motor protein MotA [K02556]
* SERRSCBI_14405: OmpA/MotB domain-containing protein [K02557]
* SERRSCBI_20880: RNA polymerase factor sigma-54 [K03092]
* SERRSCBI_14350: flagellar FlhE family protein [K03516]

The pathway described above: Flagellar assembly - Serratia sp. SCBI
KEGG pathway sers02040
Class: Cellular Processes > Cell motility
